Arabidopsis (sysbiolux/ISB705MetabolicNetworkModeling): Glyoxylate and dicarboxylate metabolism
Organism: Arabidopsis thaliana
10 reactions and 16 genes.
The model file names no subsystems; reactions are grouped by the subsystem or pathway that their identifiers have in BiGG, VMH, KEGG or MetaCyc, so a group may be only a fragment of its pathway.

1. glutamate synthase, chloroplast (GLU2) / ferredoxin-dependent glutamate synthase (Fd-GOGAT 2) (R00021_p)
   2-Oxoglutarate_x + L-Glutamine_p + 2 Reduced ferredoxin => 2 L-Glutamate_x + 2 Oxidized ferredoxin
   Genes: GLU2 [AT2G41220] or GLU1 [AT5G04140]

2. isocitrate lyase, putative (R00479_x)
   Isocitrate_x => Glyoxylate + Succinate_x
   Genes: ICL [AT3G21720]

3. (S)-2-hydroxy-acid oxidase, peroxisomal, putative / glycolate oxidase, putative / short chain alpha-hydroxy acid oxidase, putative (R00475_x)
   Glycolate_x + Oxygen_x => Glyoxylate + H2O2_x
   Genes: GOX2 [AT3G14415] or GOX3 [AT4G18360]

4. CAT3 (R00009_x)
   2 H2O2_x => 2 H2O_x + Oxygen_x
   Genes: CAT3 [AT1G20620] or CAT1 [AT1G20630] or CAT2 [AT4G35090]

5. formyltetrahydrofolate deformylase, putative (R00944_c)
   10-Formyltetrahydrofolate + H2O_x => Formate + Tetrahydrofolate
   Genes: AT4G17360

6. formate dehydrogenase (FDH) (R00519_x)
   Formate + NAD+_x <=> CO2 + H+_x + NADH_x
   Genes: FDH [AT5G14780]

7. aminomethyltransferase, putative (R01221_c)
   Glycine_x + NAD+_x + Tetrahydrofolate <=> 5,10-Methylenetetrahydrofolate + CO2 + H+_x + NADH_x + NH3_p
   Genes: AT1G11860

8. glycine decarboxylase (R01221_m)
   Glycine_x + NAD+_x + Tetrahydrofolate => 5,10-Methylenetetrahydrofolate + CO2 + H+_x + NADH_x + NH3_p
   Genes: AT1G11860 Closed in the default model.

9. phosphoglycolate phosphatase (R01334_p)
   2-Phosphoglycolate + H2O_x => Glycolate_x + Orthophosphate_p

10. ribulose bisphosphate carboxylase small chain 1A / RuBisCO small subunit 1A (RBCS-1A) (ATS1A) (R03140_p)
   D-Ribulose 1,5-bisphosphate + Oxygen_x => 2-Phosphoglycolate + 3-Phospho-D-glycerate_p
   Genes: rbcL [ARTHCP030] or RBCS1A [AT1G67090] or RBCS3B [AT5G38410] or RBCS2B [AT5G38420] or RBCS1B [AT5G38430]

Genes: GLU2, GLU1, GOX2, GOX3, ICL, FDH, AT4G17360, AT1G11860, rbcL, RBCS1A, RBCS3B, RBCS2B, RBCS1B, CAT3, CAT1, CAT2